One subsystem of 65058.66 (emmamglass/Bacterial_Pathogens_GENRE_Database), a genome-scale metabolic model of Corynebacterium ulcerans: 5 reactions and 7 genes.
The model file names no subsystems; reactions are grouped by the subsystem or pathway that their identifiers have in BiGG, VMH, KEGG or MetaCyc, so a group may be only a fragment of its pathway.
The model names genes by KEGG entries, such as cun:Cul210932_2294. These are probably homologs, not this organism's own genes.

- 5-Oxopentanoate + H2O + NAD ⇌ Glutarate + NADH + 2 H+ in the cytosol. glutarate-semialdehyde:NAD+ oxidoreductase (EC 1.2.1.20), encoded by cun:Cul210932_2294 or cun:Cul210932_0719 or cun:Cul210932_2297 or cun:Cul210932_2146.
- Lipoamide + 2-Oxoadipate ⇌ S-Glutaryldihydrolipoamide-E + CO2 in the cytosol. 2-Oxoglutarate Dehydrogenase E1 Component, Putative / Oxoglutarate Decarboxylase, Putative / Alpha-Ketoglutaric Dehydrogenase, Putative (EC 1.2.4.2), encoded by cdi:DIP1002.
- Glutaryl-CoA + Dihydrolipoamide ⇌ CoA + H+ + S-Glutaryldihydrolipoamide-E in the cytosol. 2-oxoacid dehydrogenase family protein (EC 2.3.1.61), encoded by cun:Cul210932_1624.
- L-Pipecolate + NAD ⇌ delta1-Piperideine-2-carboxylate + NADH + H+ in the cytosol. L-Pipecolate:NAD+ 2-oxidoreductase (EC 1.5.1.1, 1.5.1.21), encoded by aaq:AOC05_16100.
- NADP + L-Pipecolate ⇌ NADPH + H+ + delta1-Piperideine-2-carboxylate in the cytosol. L-Pipecolate:NADP+ 2-oxidoreductase (EC 1.5.1.1, 1.5.1.21), encoded by aaq:AOC05_16100.

Genes: cun:Cul210932_2294, cun:Cul210932_0719, cun:Cul210932_2297, cun:Cul210932_2146, cdi:DIP1002, aaq:AOC05_16100, cun:Cul210932_1624

Subsystem: Lysine degradation